SRR9220386.asm1 (Gibbons-Lab/2021_microbiome_course_data): Purine metabolism (De novo)
Organism: an organism or community that the file does not name
3 reactions and 4 genes.
The model file names no subsystems; reactions are grouped by the subsystem or pathway that their identifiers have in BiGG, VMH, KEGG or MetaCyc, so a group may be only a fragment of its pathway.

reaction | equation | compartment | EC | gene rule | PMID
PPRGL: Phosphoribosylamine---glycine ligase | ATP + Glycine + 5-Phospho-beta-D-ribosylamine ⇌ ADP + N1-(5-Phospho-D-ribosyl)glycinamide + H+ + Phosphate | cytosol | 6.3.4.13 | k141_61_42 | -
PRFGCL: Phosphoribosylformylglycinamidine cyclo-ligase | ATP + 2-(Formamido)-N1-(5-phospho-D-ribosyl)acetamidine → ADP + 5-amino-1-(5-phospho-D-ribosyl)imidazole + Phosphate + H+ | cytosol | 6.3.3.1 | k141_61_39 | -
AIRC1: Phosphoribosylaminoimidazole carboxylase  ATP dependent | 5-amino-1-(5-phospho-D-ribosyl)imidazole + ATP + CO2 + H2O → 5-amino-1-(5-phospho-D-ribosyl)imidazole-4-carboxylate + ADP + 2 H+ + Phosphate | cytosol | - | k141_61_30 and k141_61_31 | -